Starch and sucrose metabolism in Pantoea ananatis LMG 5342
Subsystem of Path2Models BMID000000140822, a genome-scale metabolic model of Pantoea ananatis LMG 5342. It holds 37 reactions and 54 genes.
The model assigns no subsystems; reactions are grouped by the KEGG pathway of their KEGG reaction, so a group may be only a fragment of its pathway. Arrows are two-way because the pipeline did not curate directions.

reaction | equation | compartment | EC | gene rule | PMID
MNXR35757_i: alpha-D-Glucose 6-phosphate ketol-isomerase | beta-D-fructofuranose 6-phosphate(2-) ⇌ alpha-D-glucose 6-phosphate(2-) | intracellular | 5.3.1.9 | PANA5342_4178 or MetaCyc_GJWO_4243_MONOMER | -
MNXR34277_i: alpha-D-Glucose 1-phosphate 1,6-phosphomutase | alpha-D-glucose 6-phosphate(2-) ⇌ alpha-D-glucose 1-phosphate(2-) | intracellular | 5.4.2.10, 5.4.2.2, 5.4.2.5, 5.4.2.6, 5.4.2.8 | PANA5342_3133 or MetaCyc_GJWO_3181_MONOMER | -
MNXR37123_i: UTP:alpha-D-glucose-1-phosphate uridylyltransferase | H(+) + diphosphate(3-) + UDP-D-glucose(2-) ⇌ H(+) + UTP (3-) + alpha-D-glucose 1-phosphate(2-) | intracellular | 2.7.7.9 | PANA5342_1591 or PANA5342_2076 or MetaCyc_GJWO_1629_MONOMER or MetaCyc_GJWO_2118_MONOMER | -
MNXR39729_i: UDP-glucose glucophosphohydrolase | H2O + UDP-D-glucose(2-) ⇌ 2 H(+) + UMP(2-) + alpha-D-glucose 1-phosphate(2-) | intracellular | 3.6.1.45, 3.6.1.8, 3.6.1.9 | PANA5342_0956 | -
MNXR33815_i: ATP:alpha-D-glucose-1-phosphate adenylyltransferase | H(+) + ATP + alpha-D-glucose 1-phosphate(2-) ⇌ diphosphate(3-) + ADP-D-glucose | intracellular | 2.7.7.27 | PANA5342_0346 or MetaCyc_GJWO_357_MONOMER | -
MNXR59368_i: ADP-glucose:1,4-alpha-D-glucan 4-alpha-D-glucosyltransferase | linear maltodextrin + ADP ⇌ ADP-D-glucose + linear maltodextrin | intracellular | 2.4.1.21 | PANA5342_0347 | -
MNXR59322_i: 1,4-alpha-D-Glucan:1,4-alpha-D-glucan 6-alpha-D-(1,4-alpha-D-glucano)-transferase | linear maltodextrin ⇌ starch | intracellular | 2.4.1.18 | PANA5342_0344 | -
MNXR14946_i: 1,4-alpha-D-Glucan glucanohydrolase | starch ⇌ starch + H2O | intracellular | 3.2.1.1 | PANA5342_1824 | -
MNXR14893_i: 1,4-alpha-D-Glucan glucohydrolase | starch + H2O ⇌ starch + alpha-D-glucose | intracellular | 3.2.1.10, 3.2.1.3 | PANA5342_p10157 | -
MNXR59323_i: 1,4-alpha-D-Glucan:orthophosphate alpha-D-glucosyltransferase | linear maltodextrin + alpha-D-glucose 1-phosphate(2-) ⇌ starch + phosphate | intracellular | 2.4.1.1 | PANA5342_0348 or PANA5342_0353 or PANA5342_2273 | -
MNXR61295_i: R09995 | alpha,alpha-trehalose ⇌ starch | intracellular | - | PANA5342_0345 or PANA5342_2455 or PANA5342_2456 | -
MNXR14890_i: ATP:alpha-D-glucose 6-phosphotransferase | H(+) + alpha-D-glucose 6-phosphate(2-) + ADP ⇌ ATP + alpha-D-glucose | intracellular | 2.7.1.1, 2.7.1.2 | PANA5342_1306 or PANA5342_p10154 | -
MNXR11052_i: sucrose alpha-glucohydrolase | sucrose + H2O ⇌ beta-D-fructofuranose + alpha-D-glucose | intracellular | 3.2.1.20, 3.2.1.21, 3.2.1.22, 3.2.1.26, 3.2.1.48 | PANA5342_0558 or PANA5342_0756 or PANA5342_4079 | -
MNXR59493_i: D-Glucoside glucohydrolase | H2O + D-glucoside ⇌ a primary alcohol + alpha-D-glucose | intracellular | 3.2.1.21 | PANA5342_2228 or PANA5342_3040 | -
MNXR14508_i: maltose glucohydrolase | maltose + H2O ⇌ 2 alpha-D-glucose | intracellular | 3.2.1.20 | PANA5342_0558 or PANA5342_0756 or PANA5342_0354 or PANA5342_2274 | -
MNXR14892_i: alpha-D-Glucose 6-phosphate phosphohydrolase | H2O + alpha-D-glucose 6-phosphate(2-) ⇌ phosphate + alpha-D-glucose | intracellular | 3.1.3.9 | PANA5342_1306 or PANA5342_p10154 | -
MNXR35545_i: D-Glucose-1-phosphate:D-glucose-1-phosphate 6-phosphotransferase | alpha-D-glucose 1,6-bisphosphate(4-) + alpha-D-glucose ⇌ 2 alpha-D-glucose 1-phosphate(2-) | intracellular | 2.7.1.41 | PANA5342_2870 | -
MNXR34806_i: sucrose:phosphate alpha-D-glucosyltransferase | sucrose + phosphate ⇌ beta-D-fructofuranose + alpha-D-glucose 1-phosphate(2-) | intracellular | 2.4.1.7 | PANA5342_0359 or MetaCyc_GJWO_370_MONOMER | -
MNXR35952_i: ATP:D-fructose 6-phosphotransferase | H(+) + ADP + beta-D-fructofuranose 6-phosphate(2-) ⇌ beta-D-fructofuranose + ATP | intracellular | 2.7.1.1, 2.7.1.4 | PANA5342_3354 or PANA5342_4084 or MetaCyc_GJWO_3408_MONOMER | -
MNXR57585_i: Sucrose 6-phosphate fructohydrolase | H2O + Sucrose 6-phosphate ⇌ beta-D-fructofuranose + alpha-D-glucose 6-phosphate(2-) | intracellular | 3.2.1.26, 3.2.1.- | PANA5342_4079 | -
MNXR59394_i: UDPglucose:D-glucose-6-phosphate 1-alpha-D-glucosyltransferase | H(+) + UDP + alpha,alpha-trehalose 6-phosphate(2-) ⇌ alpha-D-glucose 6-phosphate(2-) + UDP-D-glucose(2-) | intracellular | 2.4.1.15 | PANA5342_1924 or PANA5342_2593 or MetaCyc_GJWO_1965_MONOMER or MetaCyc_GJWO_2635_MONOMER | -
MNXR24865_i: UDP-glucose:NAD+ 6-oxidoreductase | H2O + UDP-D-glucose(2-) + 2 NAD(+) ⇌ 3 H(+) + 2 NADH(2-) + UDP-alpha-D-glucuronate(3-) | intracellular | 1.1.1.22 | PANA5342_2077 or MetaCyc_GJWO_2119_MONOMER | -
MNXR5459_i: UDP-glucuronate 4-epimerase | UDP-alpha-D-galacturonate ⇌ UDP-alpha-D-glucuronate(3-) | intracellular | 5.1.3.6 | PANA5342_2078 | -
MNXR59419_i: UDP-glucose:glycogen 4-alpha-D-glucosyltransferase | UDP + Cellulose ⇌ UDP-D-glucose(2-) + Cellulose | intracellular | 2.4.1.12 | PANA5342_4298 | -
MNXR35780_i: 1,4-beta-D-Glucan glucohydrolase | H2O + Cellulose ⇌ beta-D-glucose + Cellulose | intracellular | 3.2.1.21 | PANA5342_2228 or PANA5342_3040 | -
MNXR14507_i: cellobiose glucohydrolase | H2O + cellobiose ⇌ 2 beta-D-glucose | intracellular | 3.2.1.21 | PANA5342_2228 or PANA5342_3040 | -
MNXR35779_i: 1,4-(1,3;1,4)-beta-D-Glucan 4-glucanohydrolase | H2O + Cellulose ⇌ cellobiose + Cellulose | intracellular | 3.2.1.4, 3.2.1.91 | PANA5342_4294 | -
MNXR59801_i: 1,4-alpha-D-Glucan:1,4-alpha-D-glucan 4-alpha-D-glycosyltransferase | maltose ⇌ D-glucopyranose + linear maltodextrin | intracellular | 2.4.1.25 | PANA5342_0354 or PANA5342_2274 or PANA5342_0558 or PANA5342_0756 | -
MNXR55962_i: alpha,alpha-Trehalose-6-phosphate phosphoglucohydrolase | H2O + alpha,alpha-trehalose 6-phosphate(2-) ⇌ D-glucopyranose + beta-D-glucose 6-phosphate(2-) | intracellular | 3.2.1.122, 3.2.1.93 | PANA5342_1993 | -
MNXR59191_i: Maltose-6'-phosphate 6-phosphoglucohydrolase | H2O + maltose 6'-phosphate(2-) ⇌ D-glucopyranose + beta-D-glucose 6-phosphate(2-) | intracellular | 3.2.1.122 | PANA5342_1993 | -
MNXR6562_i: beta-D-Glucose 1-phosphate 1,6-phosphomutase | beta-D-glucose 1-phosphate(2-) ⇌ beta-D-glucose 6-phosphate(2-) | intracellular | 5.4.2.6 | - | -
MNXR5123_i: alpha,alpha-trehalose glucohydrolase | alpha,alpha-trehalose + H2O ⇌ 2 D-glucopyranose | intracellular | 3.2.1.28 | PANA5342_0819 or PANA5342_2669 | -
MNXR5121_i: Trehalose-6-phosphate phosphohydrolase | H2O + alpha,alpha-trehalose 6-phosphate(2-) ⇌ alpha,alpha-trehalose + phosphate | intracellular | 3.1.3.12 | PANA5342_1923 or MetaCyc_GJWO_1964_MONOMER | -
MNXR15148_i: R02780 | 2 H(+) + alpha,alpha-trehalose 6-phosphate(2-) + Protein histidine ⇌ alpha,alpha-trehalose + Protein N(pi)-phospho-L-histidine | intracellular | 2.7.1.69 | PANA5342_1283 | -
MNXR15560_i: Protein-N(pai)-phosphohistidine:sugar N(pai)-phosphotransferase | 2 H(+) + maltose 6'-phosphate(2-) + Protein histidine ⇌ maltose + Protein N(pi)-phospho-L-histidine | intracellular | 2.7.1.69 | PANA5342_1283 or PANA5342_2135 | -
MNXR5914_i: sucrose-6F-phosphate phosphohydrolase | sucrose + phosphate ⇌ sucrose 6(F)-phosphate(2-) + H2O | intracellular | 3.1.3.24 | MetaCyc_GJWO_4144_MONOMER | -
MNXR59302_i: Poly(1,4-alpha-D-galacturonate) galacturonohydrolase | H2O + Pectate ⇌ alpha-D-galacturonate + Pectate | intracellular | 3.2.1.15, 3.2.1.67 | PANA5342_3198 | -

Genes: PANA5342_4178, MetaCyc_GJWO_4243_MONOMER, PANA5342_3133, MetaCyc_GJWO_3181_MONOMER, PANA5342_1306, PANA5342_p10154, PANA5342_3198, PANA5342_1591, PANA5342_2076, MetaCyc_GJWO_1629_MONOMER, MetaCyc_GJWO_2118_MONOMER, PANA5342_2077, MetaCyc_GJWO_2119_MONOMER, PANA5342_3354, PANA5342_4084, MetaCyc_GJWO_3408_MONOMER, PANA5342_0956, PANA5342_2228, PANA5342_3040, PANA5342_1993, PANA5342_4079, PANA5342_0558, PANA5342_0756, PANA5342_4294, PANA5342_4298, PANA5342_2078, PANA5342_1924, PANA5342_2593, MetaCyc_GJWO_1965_MONOMER, MetaCyc_GJWO_2635_MONOMER, PANA5342_0346, MetaCyc_GJWO_357_MONOMER, PANA5342_0344, PANA5342_1923, MetaCyc_GJWO_1964_MONOMER, PANA5342_0819, PANA5342_2669, PANA5342_1824, PANA5342_p10157, PANA5342_0354, PANA5342_2274, PANA5342_0348, PANA5342_0353, PANA5342_2273, PANA5342_0347, PANA5342_0359, MetaCyc_GJWO_370_MONOMER, PANA5342_1283, PANA5342_2135, PANA5342_0345, PANA5342_2455, PANA5342_2456, PANA5342_2870, MetaCyc_GJWO_4144_MONOMER